Glyoxylate and dicarboxylate metabolism - Prochlorococcus marinus MIT 9313
KEGG pathway pmt00630
Organism: Prochlorococcus marinus MIT 9313 (Prokaryotes > Bacteria > Cyanobacteriota > Prochlorococcus)
Genes are placed on KEGG's reference pathway by orthology. The organism may not use every step.
Class: Metabolism > Carbohydrate metabolism

[Photorespiration (module M00532, partly present)]
1) D-Ribulose 1,5-bisphosphate => 2-Phosphoglycolate + 3-Phospho-D-glycerate. D-Ribulose 1,5-bisphosphate + Oxygen <=> 3-Phospho-D-glycerate + 2-Phosphoglycolate (R03140, EC 4.1.1.39). Catalysed by ribulose-bisphosphate carboxylase large chain: PMT_1205; ribulose-bisphosphate carboxylase small chain: PMT_1204.
2) 2-Phosphoglycolate => Glycolate. 2-Phosphoglycolate + H2O <=> Glycolate + Orthophosphate (R01334, EC 3.1.3.18). Catalysed by phosphoglycolate phosphatase: PMT_1669.
3) Glycolate + Oxygen <=> Glyoxylate + Hydrogen peroxide (R00475, EC 1.1.3.15). Catalysed by glycolate dehydrogenase FAD-linked subunit: PMT_1295; glycolate dehydrogenase FAD-binding subunit: PMT_1939; glycolate dehydrogenase iron-sulfur subunit: PMT_1937.
4) Hydrogen peroxide => Oxygen. Reaction R00009. No gene is listed for this step.
5) From the product of step 3: Glyoxylate + L-Glutamate => 2-Oxoglutarate + Glycine. Glycine + 2-Oxoglutarate <=> Glyoxylate + L-Glutamate (R00372, EC 2.6.1.44). Catalysed by alanine-glyoxylate transaminase / serine-glyoxylate transaminase / serine-pyruvate transaminase: PMT_0600.
- Alternative to step 5: Glyoxylate => Glycine. L-Alanine + Glyoxylate <=> Pyruvate + Glycine (R00369, EC 2.6.1.44). Catalysed by alanine-glyoxylate transaminase / serine-glyoxylate transaminase / serine-pyruvate transaminase: PMT_0600.
6) Glycine => L-Serine. 5,10-Methylenetetrahydrofolate + Glycine + H2O <=> Tetrahydrofolate + L-Serine (R00945, EC 2.1.2.1). Catalysed by glycine hydroxymethyltransferase: PMT_1847.
7) L-Serine + Glyoxylate <=> Hydroxypyruvate + Glycine (R00588, EC 2.6.1.45). Catalysed by alanine-glyoxylate transaminase / serine-glyoxylate transaminase / serine-pyruvate transaminase: PMT_0600.
8) Hydroxypyruvate => D-Glycerate. Reaction R01388 or R01392. No gene is listed for this step.
9) D-Glycerate => 3-Phospho-D-glycerate. ATP + D-Glycerate <=> ADP + 3-Phospho-D-glycerate (R01514, EC 2.7.1.31). Catalysed by D-glycerate 3-kinase: PMT_0758.
10) From the product of step 7: Glycine => Ammonia. Glycine + Tetrahydrofolate + NAD+ <=> 5,10-Methylenetetrahydrofolate + Ammonia + CO2 + NADH + H+ (R01221, EC 1.4.1.27). Catalysed by glycine cleavage system P protein (glycine dehydrogenase): PMT_2169; dihydrolipoyl dehydrogenase: PMT_0335; glycine cleavage system T protein (aminomethyltransferase): PMT_2215; glycine cleavage system H protein: PMT_2170.

[Further reactions]
- Acetyl-CoA + Oxaloacetate <=> Citrate. Citrate + CoA <=> Acetyl-CoA + H2O + Oxaloacetate (R00351, EC 2.3.3.1, 2.3.3.5). Catalysed by citrate synthase: PMT_2021.
- Citrate <=> cis-Aconitate. Citrate <=> cis-Aconitate + H2O (R01325, EC 4.2.1.3). Catalysed by aconitate hydratase 2 / 2-methylisocitrate dehydratase: PMT_2249.
- cis-Aconitate <=> Isocitrate. Isocitrate <=> cis-Aconitate + H2O (R01900, EC 4.2.1.3). Catalysed by aconitate hydratase 2 / 2-methylisocitrate dehydratase: PMT_2249.
- Glycolate => Glyoxylate. Glycolate + Acceptor <=> Glyoxylate + Reduced acceptor (R00476, EC 1.1.99.14). Catalysed by glycolate dehydrogenase FAD-linked subunit: PMT_1295; glycolate dehydrogenase FAD-binding subunit: PMT_1939; glycolate dehydrogenase iron-sulfur subunit: PMT_1937.
- L-Glutamate => L-Glutamine. ATP + L-Glutamate + Ammonia <=> ADP + Orthophosphate + L-Glutamine (R00253, EC 6.3.1.2). Catalysed by glutamine synthetase: PMT_0601.
- L-Glutamine + 2-Oxoglutarate => L-Glutamate. 2 L-Glutamate + 2 Oxidized ferredoxin <=> L-Glutamine + 2-Oxoglutarate + 2 Reduced ferredoxin + 2 H+ (R00021, EC 1.4.7.1). Catalysed by glutamate synthase (ferredoxin): PMT_1777.
- Acetate => Acetyl-CoA. ATP + Acetate + CoA <=> AMP + Diphosphate + Acetyl-CoA (R00235, EC 6.2.1.1). Catalysed by acetyl-CoA synthetase: PMT_0389.
- 4-Hydroxy-2-oxoglutarate <=> Pyruvate + Glyoxylate (R00470, EC 4.1.3.42). Catalysed by 2-dehydro-3-deoxyphosphogluconate aldolase / (4S)-4-hydroxy-2-oxoglutarate aldolase: PMT_1797.
- N-Formylderivatives => Formate. 10-Formyltetrahydrofolate + H2O <=> Formate + Tetrahydrofolate (R00944, EC 3.5.1.10). Catalysed by formyltetrahydrofolate deformylase: PMT_2253.

[Modules complete in this genome]
- Glycine cleavage system (M00621)
